Methane metabolism in Lactiplantibacillus plantarum
Subsystem of Lactobacillus plantarum strain RI-113 (Tjmoutinho/Lactobacillus), a genome-scale metabolic model of Lactiplantibacillus plantarum. It holds 3 reactions and 5 genes.
The model file names no subsystems; reactions are grouped by the subsystem or pathway that their identifiers have in BiGG, VMH, KEGG or MetaCyc, so a group may be only a fragment of its pathway.

1. ATP:D-fructose-6-phosphate 1-phosphotransferase (rxn00545_c), EC 2.7.1.11
   ATP + D-fructose-6-phosphate <=> ADP + H+ + D-fructose-1,6-bisphosphate  (cytosol)
   Genes: 1590_._384_._peg_._990 or (1590_._384_._peg_._1457 or 1590_._384_._peg_._1752)

2. D-Fructose-1,6-bisphosphate 1-phosphohydrolase (rxn00549_c), EC 3.1.3.11
   H2O + D-fructose-1,6-bisphosphate => Phosphate + D-fructose-6-phosphate  (cytosol)
   Genes: 1590_._384_._peg_._486

3. D-fructose-1,6-bisphosphate D-glyceraldehyde-3-phosphate-lyase (glycerone-phosphate-forming) (rxn00786_c), EC 4.1.2.13
   D-fructose-1,6-bisphosphate <=> Glycerone-phosphate + Glyceraldehyde3-phosphate  (cytosol)
   Genes: 1590_._384_._peg_._2406